P3_C1 (Mvgnu/glyclact): Methylglyoxal Metabolism
Organism: an organism or community that the file does not name
4 reactions and 6 genes.
The model file names no subsystems; reactions are grouped by the subsystem or pathway that their identifiers have in BiGG, VMH, KEGG or MetaCyc, so a group may be only a fragment of its pathway.

1. Methylglyoxal synthase (MGSA), EC 4.2.3.3
   Dihydroxyacetone phosphate -> Methylglyoxal + Phosphate  (cytosol)
   Genes: none (spontaneous)

2. Aldose reductase (methylglyoxal) (ALR2), EC 1.1.1.-
   H+ + Methylglyoxal + NADPH -> Acetol cytosol + NADP+  (cytosol)
   Genes: JPAIHIEJ_01044 or JPAIHIEJ_01615 or JPAIHIEJ_02051 or JPAIHIEJ_02262

3. L-Lactaldehyde:NADP+ 1-oxidoreductase (LALDO3), EC 1.1.1.283, 1.2.1.49
   H+ + Methylglyoxal + NADPH -> L-Lactaldehyde + NADP+  (cytosol)
   Genes: JPAIHIEJ_01633

4. Lactoylglutathione lyase (LGTHL), EC 4.4.1.5
   Reduced glutathione + Methylglyoxal -> (R)-S-Lactoylglutathione  (cytosol)
   Genes: JPAIHIEJ_00142

Genes: JPAIHIEJ_01044, JPAIHIEJ_01615, JPAIHIEJ_02051, JPAIHIEJ_02262, JPAIHIEJ_01633, JPAIHIEJ_00142